glycine biosynthesis II in Bifidobacterium imperatoris
Subsystem of 2020965.0 (lanl/friendlyNets), a genome-scale metabolic model of Bifidobacterium imperatoris. It holds 3 reactions.
The model file names no subsystems; reactions are grouped by the subsystem or pathway that their identifiers have in BiGG, VMH, KEGG or MetaCyc, so a group may be only a fragment of its pathway.

1. RXN-8629 (rxn25042_c0), EC 1.8.1.4
   DIHYDROLIPOYL-GCVH + NAD → PROTEIN-LIPOYLLYSINE + NADH + H+  (cytosol)

2. glycine:H-protein-lipoyllysine oxidoreductase (decarboxylating, acceptor-amino-methylating) (rxn19764_c0), EC 1.4.4.2
   Glycine + H+ + PROTEIN-LIPOYLLYSINE → CO2 + AMINOMETHYLDIHYDROLIPOYL-GCVH  (cytosol)

3. [protein]-8-S-aminomethyldihydrolipoyllysine:tetrahydrofolate aminomethyltransferase (ammonia-forming) (rxn19766_c0), EC 2.1.2.10
   AMINOMETHYLDIHYDROLIPOYL-GCVH + Tetrahydrofolate → NH3 + 5-10-Methylenetetrahydrofolate + DIHYDROLIPOYL-GCVH  (cytosol)